output_pathwaytools_IAI1 (PaulineGHG/aucomana): TCA cycle III (animals)
Organism: an organism or community that the file does not name
8 reactions and 17 genes.

reaction | equation | compartment | EC | gene rule | PMID
2-oxoglutarate dehydrogenase complex | 2-oxoglutarate + CoA + NAD+ => succinyl-CoA + CO2 + NADH | cytosol | - | (ECIAI1_0699) or (ECIAI1_0700) | -
succinyl-CoA synthetase | succinate + CoA + ATP <=> succinyl-CoA + ADP + phosphate | cytosol | - | (ECIAI1_0701) or (ECIAI1_0702) | -
anaerobic class I fumarate hydratase (fumarase B) | (S)-malate <=> H2O + fumarate | cytosol | - | (ECIAI1_1663) or (ECIAI1_1662) or (ECIAI1_4352) | -
malate dehydrogenase, (decarboxylating, NAD-requiring) (malic enzyme) | (S)-malate + NAD+ <=> oxaloacetate + NADH + H+ | cytosol | - | (ECIAI1_3378) or (ECIAI1_1483) | -
citrate synthase | acetyl-CoA + H2O + oxaloacetate => citrate + CoA + H+ | cytosol | - | (ECIAI1_0694) or (ECIAI1_0334) | -
bifunctional aconitate hydratase 2 and 2-methylisocitrate dehydratase | citrate <=> cis-aconitate + H2O | cytosol | - | (ECIAI1_0116) or (ECIAI1_1299) | -
cis-aconitate hydratase | cis-aconitate + H2O <=> D-threo-isocitrate | cytosol | - | (ECIAI1_0116) or (ECIAI1_1299) | -
fumarate reductase (anaerobic) | a ubiquinone + succinate => an ubiquinol + fumarate | cytosol | - | (ECIAI1_4391) or (ECIAI1_0698) or (ECIAI1_4390) or (ECIAI1_0697) | -